Aliivibrio_sp_A37_bc81_testmultiplegenomes (TheMEMOLab/SalmonMicrobialGenomeAtlas_SMGA): Pentose phosphate pathway
Organism: an organism or community that the file does not name
17 reactions and 16 genes.
The model file names no subsystems; reactions are grouped by the subsystem or pathway that their identifiers have in BiGG, VMH, KEGG or MetaCyc, so a group may be only a fragment of its pathway.

- ATP + D-Ribose -> H+ + ADP + Alpha-D-Ribose 5-phosphate in the cytosol. ATP D ribose 5 phosphotransferase (EC 2.7.1.15), encoded by Aliivibrio_sp._A37_bc81__testmultiplegenomes.RAST.CDS.908.
- ATP + Alpha-D-Ribose 5-phosphate <-> H+ + AMP + 5-Phospho-alpha-D-ribose 1-diphosphate in the cytosol. ATP D ribose 5 phosphate diphosphotransferase (EC 2.7.6.1), encoded by Aliivibrio_sp._A37_bc81__testmultiplegenomes.RAST.CDS.148.
- Alpha-D-Ribose 5-phosphate <-> D-Ribulose 5-phosphate in the cytosol. D ribose 5 phosphate aldose ketose isomerase (EC 5.3.1.6), encoded by Aliivibrio_sp._A37_bc81__testmultiplegenomes.RAST.CDS.1588.
- D-Ribulose 5-phosphate <-> D-Xylulose 5-phosphate in the cytosol. D Ribulose 5 phosphate 3 epimerase (EC 5.1.3.1), encoded by Aliivibrio_sp._A37_bc81__testmultiplegenomes.RAST.CDS.1770.
- Glyceraldehyde 3-phosphate + Sedoheptulose 7-phosphate <-> Alpha-D-Ribose 5-phosphate + D-Xylulose 5-phosphate in the cytosol. Sedoheptulose 7 phosphate D glyceraldehyde 3 phosphate glycolaldehyde transferase (EC 2.2.1.1), encoded by Aliivibrio_sp._A37_bc81__testmultiplegenomes.RAST.CDS.3191 or Aliivibrio_sp._A37_bc81__testmultiplegenomes.RAST.CDS.2494.
- Alpha-D-Ribose 1-phosphate <-> Alpha-D-Ribose 5-phosphate in the cytosol. D Ribose 1 5 phosphomutase (EC 5.4.2.2, 5.4.2.7), encoded by Aliivibrio_sp._A37_bc81__testmultiplegenomes.RAST.CDS.2574.
- H2O + D Glucono 1 5 lactone -> H+ + D-Gluconate in the cytosol. D Glucono 1 5 lactone lactonohydrolase (EC 3.1.1.17), encoded by Aliivibrio_sp._A37_bc81__testmultiplegenomes.RAST.CDS.3783.
- ATP + D-Gluconate -> H+ + ADP + 6-Phospho-D-gluconate in the cytosol. ATP D Gluconate 6 phosphotransferase (EC 2.7.1.12), encoded by Aliivibrio_sp._A37_bc81__testmultiplegenomes.RAST.CDS.654.
- NADP+ + 6-Phospho-D-gluconate -> CO2 + NADPH + D-Ribulose 5-phosphate in the cytosol. 6 phospho D gluconate NADP plus 2 oxidoreductase decarboxylating (EC 1.1.1.351, 1.1.1.44), encoded by Aliivibrio_sp._A37_bc81__testmultiplegenomes.RAST.CDS.2973 or Aliivibrio_sp._A37_bc81__testmultiplegenomes.RAST.CDS.2973.
- 6-Phospho-D-gluconate -> H2O + 2-Dehydro-3-deoxy-D-gluconate 6-phosphate in the cytosol. 6 Phospho D gluconate hydro lyase2 dehydro 3 deoxy 6 phospho D gluconate forming (EC 4.2.1.12), encoded by Aliivibrio_sp._A37_bc81__testmultiplegenomes.RAST.CDS.653.
- 2-Dehydro-3-deoxy-D-gluconate 6-phosphate -> Pyruvate + Glyceraldehyde 3-phosphate in the cytosol. 2 dehydro 3 deoxy D gluconate 6 phosphate D glyceraldehyde 3 phosphate lyase (EC 4.1.2.-, 4.1.2.14), encoded by Aliivibrio_sp._A37_bc81__testmultiplegenomes.RAST.CDS.656 or Aliivibrio_sp._A37_bc81__testmultiplegenomes.RAST.CDS.2141.
- 2-Deoxy-D-ribose 5-phosphate <-> Acetaldehyde + Glyceraldehyde 3-phosphate in the cytosol. 2 deoxy D ribose 5 phosphate acetaldehyde lyase D glyceraldehyde 3 phosphate forming (EC 4.1.2.4), encoded by Aliivibrio_sp._A37_bc81__testmultiplegenomes.RAST.CDS.2572.
- Glyceraldehyde 3-phosphate + Sedoheptulose 7-phosphate <-> D-Fructose 6-phosphate + D-Erythrose 4-phosphate in the cytosol. sedoheptulose 7 phosphate D glyceraldehyde 3 phosphate glyceronetransferase (EC 2.2.1.2), encoded by Aliivibrio_sp._A37_bc81__testmultiplegenomes.RAST.CDS.3190.
- 6-Phospho-D-gluconate -> H2O + 2-Dehydro-3-deoxy-D-galactonate 6-phosphate in the cytosol. 6 Phospho D gluconate hydro lyase2 dehydro 3 deoxy 6 phospho D gluconate forming (EC 4.2.1.12), encoded by Aliivibrio_sp._A37_bc81__testmultiplegenomes.RAST.CDS.653.
- H2O + 6-phospho-D-glucono-1,5-lactone -> H+ + 6-Phospho-D-gluconate in the cytosol. 6 Phospho D glucono 1 5 lactone lactonohydrolase (EC 3.1.1.31), encoded by Aliivibrio_sp._A37_bc81__testmultiplegenomes.RAST.CDS.2972.
- 2-Deoxy-D-ribose 1-phosphate <-> 2-Deoxy-D-ribose 5-phosphate in the cytosol. 2 deoxy D ribose 1 phosphate 1 5 phosphomutase (EC 5.4.2.7), encoded by Aliivibrio_sp._A37_bc81__testmultiplegenomes.RAST.CDS.2574.
- H+ + ADP + 2-Deoxy-D-ribose 5-phosphate <-> ATP + Deoxyribose in the cytosol. R02750 (EC 2.7.1.15), encoded by Aliivibrio_sp._A37_bc81__testmultiplegenomes.RAST.CDS.908.